De Novo Triacylglycerol Biosynthesis TG(20:1(11Z)/20:5(5Z,8Z,11Z,14Z,17Z)/22:5(4Z,7Z,10Z,13Z,16Z)) (SMP0022955, PW023830)

Organism: Homo sapiens
Category: Metabolic

Description
A triglyceride (TG, triacylglycerol, TAG, or triacylglyceride) is an ester derived from glycerol and three fatty acids. Triglycerides are the main constituents of body fat in humans and other animals, as well as vegetable fat. They are also present in the blood to enable the bidirectional transference of adipose fat and blood glucose from the liver, and are a major component of human skin oils. (Wikipedia) De novo biosynthesis of triglycerides is also known as the phosphatidic acid pathway, and it is mainly associated with the liver and adipose tissue. All membrane-localized enzymes are coloured dark green in the image. First, dihydroxyacetone phosphate (or glycerone phosphate) from glycolysis is used by the cytosolic enzyme glycerol-3-phosphate dehydrogenase [NAD(+)] to synthesize sn-glycerol 3-phosphate. Second, the mitochondrial outer membrane enzyme glycerol-3-phosphate acyltransferase esterifies an acyl-group to the sn-1 position of sn-glycerol 3-phosphate to form 1-acyl-sn-glycerol 3-phosphate (lysophosphatidic acid or LPA). The next three steps are localized to the endoplasmic reticulum membrane. The enzyme 1-acyl-sn-glycerol-3-phosphate acyltransferase converts LPA into phosphatidic acid (1,2-diacyl-sn-glycerol 3-phosphate) by esterifying an acyl-group to the sn-2 position of the glycerol backbone. Next, magnesium-dependent phosphatidate phosphatase catalyzes the conversion of phosphatidic acid into diacylglycerol. Last, the enzyme diacylglycerol O-acyltransferase synthesizes triacylglycerol from diacylglycerol and a fatty acyl-CoA.

Steps
1. NADH + Dihydroxyacetone phosphate + Hydrogen Ion => NAD + Glycerol 3-phosphate; catalysed by Glycerol-3-phosphate dehydrogenase [NAD(+)], cytoplasmic (GPD1)
2. Gondoyl-CoA + Glycerol 3-phosphate => Coenzyme A + LPA(20:1(11Z)/0:0); catalysed by Glycerol-3-phosphate acyltransferase 1, mitochondrial (GPAM)
3. Eicosapentaenoyl-CoA + LPA(20:1(11Z)/0:0) => Coenzyme A + PA(20:1(11Z)/20:5(5Z,8Z,11Z,14Z,17Z)); catalysed by 1-acyl-sn-glycerol-3-phosphate acyltransferase alpha (AGPAT1)
4. Water + PA(20:1(11Z)/20:5(5Z,8Z,11Z,14Z,17Z)) => DG(20:1(11Z)/20:5(5Z,8Z,11Z,14Z,17Z)/0:0) + Phosphate; catalysed by Phosphatidate phosphatase LPIN1 (LPIN1)
5. DG(20:1(11Z)/20:5(5Z,8Z,11Z,14Z,17Z)/0:0) + Osbondoyl-CoA => Coenzyme A + TG(20:1(11Z)/20:5(5Z,8Z,11Z,14Z,17Z)/22:5(4Z,7Z,10Z,13Z,16Z)); catalysed by Diacylglycerol O-acyltransferase 1 (DGAT1)

Linked pathways
Glycolysis via Dihydroxyacetone phosphate

Proteins
Glycerol-3-phosphate acyltransferase 1, mitochondrial (GPAM, Q9HCL2); Glycerol-3-phosphate dehydrogenase [NAD(+)], cytoplasmic (GPD1, P21695); 1-acyl-sn-glycerol-3-phosphate acyltransferase alpha (AGPAT1, Q99943); Diacylglycerol O-acyltransferase 1 (DGAT1, O75907); Phosphatidate phosphatase LPIN1 (LPIN1, Q14693)

Metabolites
Coenzyme A; DG(20:1(11Z)/20:5(5Z,8Z,11Z,14Z,17Z)/0:0); Dihydroxyacetone phosphate; Eicosapentaenoyl-CoA; Glycerol 3-phosphate; Gondoyl-CoA; Hydrogen Ion; LPA(20:1(11Z)/0:0); NAD; NADH; Osbondoyl-CoA; PA(20:1(11Z)/20:5(5Z,8Z,11Z,14Z,17Z)); Phosphate; TG(20:1(11Z)/20:5(5Z,8Z,11Z,14Z,17Z)/22:5(4Z,7Z,10Z,13Z,16Z)); Water

References
PMID 18238778, PMID 21873652, PMID 16214399, PMID 8944226, PMID 24549054, PMID 7772607, PMID 14702039, PMID 17974005